One subsystem of AGORA2 Moraxella catarrhalis 12P80B1, a genome-scale metabolic model of Moraxella catarrhalis 12P80B1, version 2.01: 17 reactions and 17 genes.
Reactions are grouped by the subsystem they have in other AGORA2 strains.

1. Aldehyde Dehydrogenase (Acetaldehyde, NAD), EC 1.2.1.3, 1.2.1.5
   Acetaldehyde + H2O + NAD+ → Acetate + 2 H+ + NADH  (cytoplasm)
   Genes: E9O_06546 or E9O_06551
   Rhea 25297; KEGG R00710; MetaNetX MNXR95749

2. Enolase, EC 4.2.1.11
   D-Glycerate 2-phosphate ⇌ H2O + Phosphoenolpyruvate  (cytoplasm)
   Genes: 857577.3.787_3.peg
   Rhea 10167; KEGG R00658; MetaNetX MNXR97932

3. Fructose-Bisphosphate Aldolase, EC 4.1.2.13
   D-Fructose 1,6-bisphosphate ⇌ Dihydroxyacetone phosphate + Glyceraldehyde 3-phosphate  (cytoplasm)
   Genes: 857577.3.992_5.peg
   Rhea 14732; KEGG R01068; MetaNetX MNXR99459

4. Triose-Phosphate Isomerase, EC 5.3.1.1
   Dihydroxyacetone phosphate ⇌ Glyceraldehyde 3-phosphate  (cytoplasm)
   Genes: 857577.3.215_45.peg
   KEGG R01015; MetaNetX MNXR104918

5. Glyceraldehyde-3-Phosphate Dehydrogenase, EC 1.2.1.12, 1.2.1.59
   Glyceraldehyde 3-phosphate + NAD+ + phosphate ⇌ 3-Phospho-D-glyceroyl phosphate + H+ + NADH  (cytoplasm)
   Genes: 857577.3.1286_11.peg
   Rhea 10303; KEGG R01061; MetaNetX MNXR100040

6. Phosphoglycerate Kinase, EC 2.7.2.3
   3-Phospho-D-glycerate + ATP ⇌ 3-Phospho-D-glyceroyl phosphate + ADP  (cytoplasm)
   Genes: 857577.3.994_30.peg
   Rhea 14804; KEGG R01512; MetaNetX MNXR102538

7. Fructose-Bisphosphatase, EC 3.1.3.11
   D-Fructose 1,6-bisphosphate + H2O → D-Fructose 6-phosphate + phosphate  (cytoplasm)
   Genes: 857577.3.429_8.peg
   MetaNetX MNXR99465

8. beta-D-Glucose 6-phosphate ketol-isomerase, EC 5.3.1.9
   beta-D-glucose 6-phosphate ⇌ D-Fructose 6-phosphate  (cytoplasm)
   Genes: E9O_01214
   MetaNetX MNXR82946

9. Glucose-6-Phosphate Isomerase, EC 5.3.1.9
   D-Glucose 6-phosphate ⇌ D-Fructose 6-phosphate  (cytoplasm)
   Genes: 857577.3.248_27.peg
   MetaNetX MNXR102535

10. pyruvate dehydrogenase (dihydrolipoamide) reversible, EC 2.3.1.12
   S-Acetyldihydrolipoamide + CoA ⇌ Acetyl-CoA + dihydrolipoamide  (cytoplasm)
   Genes: E9O_06888
   MetaNetX MNXR55828

11. pyruvate dehydrogenase (dihydrolipoamide dehydrogenase), EC 1.8.1.4
   dihydrolipoamide + NAD+ → H+ + lipoamide + NADH  (cytoplasm)
   Genes: E9O_08489 or E9O_03334 or E9O_03329
   MetaNetX MNXR55548

12. Phosphoenolpyruvate Carboxykinase (GTP), EC 4.1.1.32
   GTP + Oxaloacetate → CO2 + GDP + Phosphoenolpyruvate  (cytoplasm)
   Genes: 857577.3.28_21.peg
   MetaNetX MNXR69652

13. Phosphoglycerate Mutase, EC 5.4.2.1, 5.4.2.11, 5.4.2.12
   D-Glycerate 2-phosphate ⇌ 3-Phospho-D-glycerate  (cytoplasm)
   Genes: 857577.3.1028_34.peg
   Rhea 15904; KEGG R01518; MetaNetX MNXR102547

14. Phosphoglucomutase, EC 5.4.2.2, 5.4.2.5, 5.4.2.8
   D-Glucose 1-phosphate ⇌ D-Glucose 6-phosphate  (cytoplasm)
   KEGG R08639; MetaNetX MNXR102548

15. alpha-D-Glucose 6-phosphate ketol-isomerase, EC 5.3.1.9
   D-Glucose 6-phosphate ⇌ beta-D-glucose 6-phosphate  (cytoplasm)
   Genes: E9O_01214
   MetaNetX MNXR69084

16. phosphoenolpyruvate synthase, EC 2.7.9.2
   ATP + H2O + Pyruvate → AMP + 2 H+ + Phosphoenolpyruvate + phosphate  (cytoplasm)
   Genes: E9O_04741
   MetaNetX MNXR4414

17. D-Glyceraldehyde:NAD+ Oxidoreductase Ec:1.2.1.3
   D-Glyceraldehyde + H2O + NAD+ ⇌ D-glycerate + 2 H+ + NADH  (cytoplasm)
   Genes: E9O_06546 or E9O_06551
   MetaNetX MNXR2740

Subsystem: Glycolysis/gluconeogenesis